Lysine biosynthesis - Methanosarcina siciliae T4/M
KEGG pathway msw00300
Organism: Methanosarcina siciliae T4/M (Prokaryotes > Archaea > Methanobacteriota > Methanosarcina)
Derived from the reference map by orthology, which does not show that the pathway is active here.
Class: Metabolism > Amino acid metabolism

Lysine biosynthesis, DAP aminotransferase pathway, aspartate => lysine (module M00527, partly present):
1) L-Aspartate => 4-Phospho-L-aspartate. ATP + L-Aspartate <=> ADP + 4-Phospho-L-aspartate (R00480, EC 2.7.2.4). Catalysed by aspartate kinase: MSSIT_0100.
2) 4-Phospho-L-aspartate => L-Aspartate 4-semialdehyde. L-Aspartate 4-semialdehyde + Orthophosphate + NADP+ <=> 4-Phospho-L-aspartate + NADPH + H+ (R02291, EC 1.2.1.11). Catalysed by aspartate-semialdehyde dehydrogenase: MSSIT_0357.
3) L-Aspartate 4-semialdehyde => (2S,4S)-4-Hydroxy-2,3,4,5-tetrahydrodipicolinate. L-Aspartate 4-semialdehyde + Pyruvate <=> (2S,4S)-4-Hydroxy-2,3,4,5-tetrahydrodipicolinate + H2O (R10147, EC 4.3.3.7). Catalysed by 4-hydroxy-tetrahydrodipicolinate synthase: MSSIT_3798.
4) (2S,4S)-4-Hydroxy-2,3,4,5-tetrahydrodipicolinate => 2,3,4,5-Tetrahydrodipicolinate. 2,3,4,5-Tetrahydrodipicolinate + NAD+ + H2O <=> (2S,4S)-4-Hydroxy-2,3,4,5-tetrahydrodipicolinate + NADH + H+ (R04198, EC 1.17.1.8). Catalysed by 4-hydroxy-tetrahydrodipicolinate reductase: MSSIT_3799. Alternatively: 2,3,4,5-Tetrahydrodipicolinate + NADP+ + H2O <=> (2S,4S)-4-Hydroxy-2,3,4,5-tetrahydrodipicolinate + NADPH + H+ (R04199, EC 1.17.1.8). Catalysed by 4-hydroxy-tetrahydrodipicolinate reductase: MSSIT_3799.
5) 2,3,4,5-Tetrahydrodipicolinate <=> LL-2,6-Diaminoheptanedioate. LL-2,6-Diaminoheptanedioate + 2-Oxoglutarate <=> 2,3,4,5-Tetrahydrodipicolinate + L-Glutamate + H2O (R07613, EC 2.6.1.83). Catalysed by LL-diaminopimelate aminotransferase: MSSIT_1180.
6) LL-2,6-Diaminoheptanedioate <=> meso-2,6-Diaminoheptanedioate. Reaction R02735. No gene is listed for this step.
7) meso-2,6-Diaminoheptanedioate => L-Lysine. meso-2,6-Diaminoheptanedioate <=> L-Lysine + CO2 (R00451, EC 4.1.1.20). Catalysed by diaminopimelate decarboxylase: MSSIT_0648.

Further reactions:
- 2-Oxoglutarate + Acetyl-CoA => (R)-2-Hydroxybutane-1,2,4-tricarboxylate. Acetyl-CoA + H2O + 2-Oxoglutarate <=> (R)-2-Hydroxybutane-1,2,4-tricarboxylate + CoA (R00271, EC 2.3.3.14). Catalysed by methanogen homocitrate synthase: MSSIT_2270.
- (R)-2-Hydroxybutane-1,2,4-tricarboxylate <=> (Z)-But-1-ene-1,2,4-tricarboxylate. (R)-2-Hydroxybutane-1,2,4-tricarboxylate <=> (Z)-But-1-ene-1,2,4-tricarboxylate + H2O (R03444, EC 4.2.1.114). Catalysed by methanogen homoaconitase large subunit: MSSIT_2634; methanogen homoaconitase small subunit: MSSIT_2938, MSSIT_3158.
- (Z)-But-1-ene-1,2,4-tricarboxylate <=> Homoisocitrate. Homoisocitrate <=> (Z)-But-1-ene-1,2,4-tricarboxylate + H2O (R04371, EC 4.2.1.114). Catalysed by methanogen homoaconitase large subunit: MSSIT_2634; methanogen homoaconitase small subunit: MSSIT_2938, MSSIT_3158.
- Homoisocitrate <=> 2-Oxoadipate. Homoisocitrate + NAD+ <=> 2-Oxoadipate + CO2 + NADH + H+ (R01934, EC 1.1.1.87). Catalysed by methanogen homoisocitrate dehydrogenase: MSSIT_3155.
- N-Succinyl-2-L-amino-6-oxoheptanedioate <=> N-Succinyl-LL-2,6-diaminoheptanedioate. N-Succinyl-LL-2,6-diaminoheptanedioate + 2-Oxoglutarate <=> N-Succinyl-2-L-amino-6-oxoheptanedioate + L-Glutamate (R04475, EC 2.6.1.17). Catalysed by acetylornithine/N-succinyldiaminopimelate aminotransferase: MSSIT_0088, MSSIT_3962.
- L-Lysine <=> (2R,3R)-3-Methylornithine (R10010, EC 5.4.99.58). Catalysed by methylornithine synthase: MSSIT_0127.
- (2R,3R)-3-Methylornithine + L-Lysine => (2R,3R)-3-Methylornithinyl-N6-lysine. L-Lysine + (2R,3R)-3-Methylornithine + ATP <=> (2R,3R)-3-Methylornithinyl-N6-lysine + Products of ATP breakdown (R10011, EC 6.3.2.59). Catalysed by 3-methylornithine--L-lysine ligase: MSSIT_0126.
- (2R,3R)-3-Methylornithinyl-N6-lysine => (2R,3R)-3-Methylglutamyl-5-semialdehyde-N6-lysine. (2R,3R)-3-Methylornithinyl-N6-lysine + NAD+ + H2O <=> (2R,3R)-3-Methylglutamyl-5-semialdehyde-N6-lysine + Ammonia + NADH + H+ (R10012, EC 1.4.1.-). Catalysed by 3-methylornithyl-N6-L-lysine dehydrogenase: MSSIT_0125.
- L-Homoserine <=> L-Aspartate 4-semialdehyde. L-Homoserine + NAD+ <=> L-Aspartate 4-semialdehyde + NADH + H+ (R01773, EC 1.1.1.3). Catalysed by homoserine dehydrogenase: MSSIT_2769.
- L-Homoserine <=> L-Aspartate 4-semialdehyde. L-Homoserine + NADP+ <=> L-Aspartate 4-semialdehyde + NADPH + H+ (R01775, EC 1.1.1.3). Catalysed by homoserine dehydrogenase: MSSIT_2769.

Modules complete in this genome:
- 2-Oxocarboxylic acid chain extension, 2-oxoglutarate => 2-oxoadipate => 2-oxopimelate => 2-oxosuberate (M00608)
